output_orthofinder_from_HS (PaulineGHG/aucomana): ubiquinol-8 biosynthesis (eukaryotic)
Organism: an organism or community that the file does not name
4 reactions and 4 genes.

- 2-methoxy-6-(all-trans-octaprenyl)phenol + dioxygen + NADPH + H+ -> 2-methoxy-6-all trans-octaprenyl-1,4-benzoquinol + H2O + NADP+ in the cytosol. 2-octaprenyl-6-methoxyphenol hydroxylase, encoded by EC042_3118.
- all-trans-octaprenyl diphosphate + 4-Hydroxybenzoate -> 4-hydroxy-3-octaprenylbenzoate + diphosphate in the cytosol. 4-hydroxybenzoate polyprenyl transferase, encoded by EC042_4409.
- 6-methoxy-3-methyl-2-all-trans-octaprenyl-1,4-benzoquinol + dioxygen + a reduced unknown two electron carrier -> 3-demethylubiquinol-8 + H2O + an oxidized unknown electron carrier in the cytosol. 2-octaprenyl-3-methyl-6-methoxy-1,4-benzoquinol hydroxylase, encoded by EC042_0697.
- S-adenosyl-L-methionine + 3-demethylubiquinol-8 -> H+ + ubiquinol-8 + S-adenosyl-L-homocysteine in the cytosol. 3-demethylubiquinone-9 3-O-methyltransferase, encoded by EC042_2472.